De Novo Triacylglycerol Biosynthesis TG(18:3(9Z,12Z,15Z)/22:6(4Z,7Z,10Z,13Z,16Z,19Z)/18:3(9Z,12Z,15Z)) (SMP0138774)

Organism: Mus musculus
Category: Metabolite Pathway / Metabolic

Description
A triglyceride (TG, triacylglycerol, TAG, or triacylglyceride) is an ester derived from glycerol and three fatty acids. Triglycerides are the main constituents of body fat in humans and other animals, as well as vegetable fat. They are also present in the blood to enable the bidirectional transference of adipose fat and blood glucose from the liver, and are a major component of human skin oils. (Wikipedia) De novo biosynthesis of triglycerides is also known as the phosphatidic acid pathway, and it is mainly associated with the liver and adipose tissue. All membrane-localized enzymes are coloured dark green in the image. First, dihydroxyacetone phosphate (or glycerone phosphate) from glycolysis is used by the cytosolic enzyme glycerol-3-phosphate dehydrogenase [NAD(+)] to synthesize sn-glycerol 3-phosphate. Second, the mitochondrial outer membrane enzyme glycerol-3-phosphate acyltransferase esterifies an acyl-group to the sn-1 position of sn-glycerol 3-phosphate to form 1-acyl-sn-glycerol 3-phosphate (lysophosphatidic acid or LPA). The next three steps are localized to the endoplasmic reticulum membrane. The enzyme 1-acyl-sn-glycerol-3-phosphate acyltransferase converts LPA into phosphatidic acid (1,2-diacyl-sn-glycerol 3-phosphate) by esterifying an acyl-group to the sn-2 position of the glycerol backbone. Next, magnesium-dependent phosphatidate phosphatase catalyzes the conversion of phosphatidic acid into diacylglycerol. Last, the enzyme diacylglycerol O-acyltransferase synthesizes triacylglycerol from diacylglycerol and a fatty acyl-CoA.

Proteins
Glycerol-3-phosphate dehydrogenase [NAD(+)], cytoplasmic (Gpd1, P13707); Glycerol-3-phosphate dehydrogenase [NAD(+)], cytoplasmic (Gpd1, Q5DTS5); Glycerol-3-phosphate acyltransferase; 1-acyl-sn-glycerol-3-phosphate acyltransferase

Genes in the diagram
Gpam, Agpat1, Lpin1, Dgat1

Metabolites
Coenzyme A; DG(18:3(9Z,12Z,15Z)/22:6(4Z,7Z,10Z,13Z,16Z,19Z)/0:0); Dihydroxyacetone phosphate; Docosahexaenoyl-CoA; Glycerol 3-phosphate; Hydrogen Ion; LysoPA(18:3(9Z,12Z,15Z)/0:0); NAD; NADH; PA(18:3(9Z,12Z,15Z)/22:6(4Z,7Z,10Z,13Z,16Z,19Z)); Phosphate; TG(18:3(9Z,12Z,15Z)/22:6(4Z,7Z,10Z,13Z,16Z,19Z)/18:3(9Z,12Z,15Z)); Water; α-Linolenoyl-CoA

Reactions among these elements
1. Dihydroxyacetone phosphate + NADH => Glycerol 3-phosphate + NAD; catalyst: Glycerol-3-phosphate dehydrogenase [NAD(+)], cytoplasmic (Gpd1)
2. α-Linolenoyl-CoA + Glycerol 3-phosphate => Coenzyme A + LysoPA(18:3(9Z,12Z,15Z)/0:0); catalyst: Glycerol-3-phosphate acyltransferase (Gpam)
3. LysoPA(18:3(9Z,12Z,15Z)/0:0) + Docosahexaenoyl-CoA => Coenzyme A + PA(18:3(9Z,12Z,15Z)/22:6(4Z,7Z,10Z,13Z,16Z,19Z)); catalyst: 1-Acyl-sn-glycerol-3-phosphate acyltransferase (Agpat2)
4. PA(18:3(9Z,12Z,15Z)/22:6(4Z,7Z,10Z,13Z,16Z,19Z)) + Water => DG(18:3(9Z,12Z,15Z)/22:6(4Z,7Z,10Z,13Z,16Z,19Z)/0:0) + Phosphate; catalyst: Phosphatidate phosphatase (Lpin1)
5. DG(18:3(9Z,12Z,15Z)/22:6(4Z,7Z,10Z,13Z,16Z,19Z)/0:0) + α-Linolenoyl-CoA => TG(18:3(9Z,12Z,15Z)/22:6(4Z,7Z,10Z,13Z,16Z,19Z)/18:3(9Z,12Z,15Z)) + Coenzyme A; catalyst: Diacylglycerol O-acyltransferase

References
PMID 3027100, PMID 3755721, PMID 3015943, PMID 1721057, PMID 16682971, PMID 16141072, PMID 9299423, PMID 14656967, PMID 15367102, PMID 11792863, PMID 11138012, PMID 978903